Cardiolipin Biosynthesis CL(18:2(9Z,12Z)/22:5(4Z,7Z,10Z,13Z,16Z)/20:2(11Z,14Z)/16:0) (SMP0296688)

Organism: Mus musculus
Category: Metabolite Pathway / Metabolic

Description:
Cardiolipin (CL) is an important component of the inner mitochondrial membrane where it constitutes about 20% of the total lipid composition. It is essential for the optimal function of numerous enzymes that are involved in mitochondrial energy metabolism (Wikipedia). Cardiolipin biosynthesis occurs mainly in the mitochondria, but there also exists an alternative synthesis route for CDP-diacylglycerol that takes place in the endoplasmic reticulum. This second route may supplement this pathway. All membrane-localized enzymes are coloured dark green in the image. First, dihydroxyacetone phosphate (or glycerone phosphate) from glycolysis is used by the cytosolic enzyme glycerol-3-phosphate dehydrogenase [NAD(+)] to synthesize sn-glycerol 3-phosphate. Second, the mitochondrial outer membrane enzyme glycerol-3-phosphate acyltransferase esterifies an acyl-group to the sn-1 position of sn-glycerol 3-phosphate to form 1-acyl-sn-glycerol 3-phosphate (lysophosphatidic acid or LPA). Third, the enzyme 1-acyl-sn-glycerol-3-phosphate acyltransferase converts LPA into phosphatidic acid (PA or 1,2-diacyl-sn-glycerol 3-phosphate) by esterifying an acyl-group to the sn-2 position of the glycerol backbone. PA is then transferred to the inner mitochondrial membrane to continue cardiolipin synthesis. Fourth, magnesium-dependent phosphatidate cytidylyltransferase catalyzes the conversion of PA into CDP-diacylglycerol. Fifth, CDP-diacylglycerol--glycerol-3-phosphate 3-phosphatidyltransferase synthesizes phosphatidylglycerophosphate (PGP). Sixth, phosphatidylglycerophosphatase and protein-tyrosine phosphatase dephosphorylates PGP to form phosphatidylglycerol (PG). Last, cardiolipin synthase catalyzes the synthesis of cardiolipin by transferring a phosphatidyl group from a second CDP-diacylglycerol to PG. It requires a divalent metal cation cofactor.

Proteins:
Glycerol-3-phosphate dehydrogenase [NAD(+)], cytoplasmic (Gpd1, P13707); Glycerol-3-phosphate dehydrogenase [NAD(+)], cytoplasmic (Gpd1, Q5DTS5); 1-Acyl-sn-glycerol-3-phosphate acyltransferase epsilon (Agpat5, Q9D1E8); 1-acyl-sn-glycerol-3-phosphate acyltransferase epsilon (Agpat5, Q8CGN6); Phosphatidate cytidylyltransferase 2 (Cds2, Q99L43); Phosphatidate cytidylyltransferase 2 (Cds2, Q6NSU1); CDP-diacylglycerol--glycerol-3-phosphate 3-phosphatidyltransferase, mitochondrial (Pgs1, Q8BHF7); CDP-diacylglycerol--glycerol-3-phosphate 3-phosphatidyltransferase, mitochondrial (Pgs1, Q8R4R7); Phosphatidylglycerophosphatase and protein-tyrosine phosphatase 1 (Ptpmt1, Q66GT5); Phosphatidylglycerophosphatase and protein-tyrosine phosphatase 1 (Ptpmt1, Q9D622); Glycerol-3-phosphate acyltransferase; Cardiolipin synthase

Genes in the diagram:
Gpam, Crls1

Metabolites:
CDP-DG(18:2(9Z,12Z)/22:5(4Z,7Z,10Z,13Z,16Z)); Coenzyme A; Cytidine monophosphate; Cytidine triphosphate; Dihydroxyacetone phosphate; Glycerol 3-phosphate; Hydrogen Ion; Linoleoyl-CoA; LysoPA(18:2(9Z,12Z)/0:0); NAD; NADH; Osbondoyl-CoA; PA(18:2(9Z,12Z)/22:5(4Z,7Z,10Z,13Z,16Z)); PG(16:0/16:0); PGP(18:2(9Z,12Z)/22:5(4Z,7Z,10Z,13Z,16Z)); Phosphate; Pyrophosphate; Water

Reactions among these elements:
1. Dihydroxyacetone phosphate + NADH => Glycerol 3-phosphate + NAD; enzyme: Glycerol-3-phosphate dehydrogenase [NAD(+)], cytoplasmic (Gpd1)
2. Linoleoyl-CoA + Glycerol 3-phosphate => Coenzyme A + LysoPA(18:2(9Z,12Z)/0:0); enzyme: Glycerol-3-phosphate acyltransferase (Gpam), glycerol-3-phosphate acyltransferase
3. LysoPA(18:2(9Z,12Z)/0:0) + Osbondoyl-CoA => PA(18:2(9Z,12Z)/22:5(4Z,7Z,10Z,13Z,16Z)) + Coenzyme A; enzyme: 1-Acyl-sn-glycerol-3-phosphate acyltransferase epsilon (Agpat5)
4. Cytidine triphosphate + PA(18:2(9Z,12Z)/22:5(4Z,7Z,10Z,13Z,16Z)) => Pyrophosphate + CDP-DG(18:2(9Z,12Z)/22:5(4Z,7Z,10Z,13Z,16Z)); enzyme: Phosphatidate cytidylyltransferase 2 (Cds2)
5. CDP-DG(18:2(9Z,12Z)/22:5(4Z,7Z,10Z,13Z,16Z)) + Glycerol 3-phosphate => PGP(18:2(9Z,12Z)/22:5(4Z,7Z,10Z,13Z,16Z)) + Cytidine monophosphate; enzyme: CDP-diacylglycerol--glycerol-3-phosphate 3-phosphatidyltransferase, mitochondrial (Pgs1)

References:
PMID 3027100, PMID 3755721, PMID 3015943, PMID 1721057, PMID 16682971, PMID 16141072